# Triacylglycerol Degradation TG(20:1(11Z)/18:1(9Z)/18:0) (SMP0013642, PW014506)

Organism: Arabidopsis thaliana
Category: Metabolic

## Description
In higher plants, the primary seed storage reserve is triacylglycerol rather than carbohydrates. Thus, triacylglycerol degradation is an important pathway from which plants obtain energy for growth. First, triacylglycerol lipase, an enzyme localized to the oil body (storage vacuole) membrane, catalyzes the conversion of a triglyceride into a 1,2-diglyceride. Second, the predicted enzyme diglyceride lipase (coloured orange in the image) is theorized to catalyze the conversion of a 1,2-diglyceride iinto a 2-acylglycerol. Third, a 2-acylglycerol is spontaneously converted into a 1-monoglyceride. Fourth, acylhydrolase catalyzes the conversion of a 1-monoglyceride into glycerol. Fifth, glycerol kinase catalyzes the conversion of glycerol into glycerol 3-phosphate. Sixth, glycerol-3-phosphate dehydrogenase (coloured dark green in the image), localized to the mitochondrial inner membrane, catalyzes the conversion of glycerol 3-phosphate into glycerone phosphate.

## Reactions
1. TG(20:1(11Z)/18:1(9Z)/18:0) + Water => DG(20:1(11Z)/18:1(9Z)/0:0) + Stearic acid + Hydrogen Ion; catalysed by triacylglycerol lipase (SDP1); EC 3.1.1.3
2. DG(20:1(11Z)/18:1(9Z)/0:0) + Water => MG(0:0/18:1(9Z)/0:0) + Hydrogen Ion + 11Z-Eicosenoic acid; catalysed by diglyceride lipase (?); EC 3.1.1.34/3.1.1.79
3. MG(0:0/18:1(9Z)/0:0) => MG(18:1(9Z)/0:0/0:0); spontaneous
4. Water + MG(18:1(9Z)/0:0/0:0) => Glycerol + Oleic acid + Hydrogen Ion; catalysed by acylhydrolase (DSEL); EC 3.1.1.23
5. Glycerol + Adenosine triphosphate <=> Adenosine diphosphate + Hydrogen Ion + Glycerol 3-phosphate; catalysed by glycerol kinase (NHO1); EC 2.7.1.30
6. Transport: Glycerol 3-phosphate [Cytosol] => Glycerol 3-phosphate [Mitochondrial Inner Membrane]; transporter: glycerol 3-phosphate transporter (?)
7. Glycerol 3-phosphate + an electron-transfer quinone => Glycerone phosphate + electron-transfer quinol; catalysed by glycerol-3-phosphate dehydrogenase (SDP6); EC 1.1.5.3

## Linked pathways
diacylglycerol and triacylglycerol biosynthesis via TG(20:1(11Z)/18:1(9Z)/18:0)

## Proteins
glycerol kinase (NHO1, Q9M8L4); acylhydrolase (DSEL, O49523); glycerol 3-phosphate transporter (?, Z0Z000); glycerol-3-phosphate dehydrogenase (SDP6, Q9SS48); diglyceride lipase (?, Z0Z000); triacylglycerol lipase (SDP1, Q9LZA6)

## Metabolites
11Z-Eicosenoic acid; Adenosine diphosphate; Adenosine triphosphate; DG(20:1(11Z)/18:1(9Z)/0:0); Glycerol; Glycerol 3-phosphate; Glycerone phosphate; Hydrogen Ion; MG(0:0/18:1(9Z)/0:0); MG(18:1(9Z)/0:0/0:0); Oleic acid; Stearic acid; TG(20:1(11Z)/18:1(9Z)/18:0); Water; an electron-transfer quinone; electron-transfer quinol

## References
PMID 22303259, PMID 21477884, PMID 14756771, PMID 12586344